Fatty acid oxidation in Enterococcus faecalis B2864
Subsystem of AGORA2 Enterococcus faecalis B2864, a genome-scale metabolic model of Enterococcus faecalis B2864, version 2.01. It holds 3 reactions and 5 genes.

reaction | equation | compartment | EC | gene rule | PMID
Acetyl Coenzyme A Carboxylase | Acetyl-CoA + ATP + Bicarbonate => ADP + proton + Malonyl-CoA + hydrogenphosphate | cytosol | 6.4.1.2 | SOQ_RS04190 | -
Malonyl Coenzyme A-Acp Transacylase | acyl carrier protein + Malonyl-CoA <=> Coenzyme A + Malonyl-[acyl-carrier protein] | cytosol | 2.3.1.85 | SOQ_RS18235 | -
Acetyl Coenzyme A Acp Transacylase | acyl carrier protein + Acetyl-CoA <=> Acetyl-ACP + Coenzyme A | cytosol | 2.3.1.38 | SOQ_RS18250 and (SOQ_RS18225 or SOQ_RS05600) | -